Cardiolipin Biosynthesis CL(i-13:0/i-12:0/i-17:0/i-16:0) (SMP0057092, PW058013)

Organism: Homo sapiens
Category: Metabolite Pathway / Disease

Summary:
Cardiolipin (CL) is an important component of the inner mitochondrial membrane where it constitutes about 20% of the total lipid composition. It is essential for the optimal function of numerous enzymes that are involved in mitochondrial energy metabolism. (Wikipedia) Cardiolipin biosynthesis occurs mainly in the mitochondria, but there also exists an alternative synthesis route for CDP-diacylglycerol that takes place in the endoplasmic reticulum. This second route may supplement this pathway. All membrane-localized enzymes are coloured dark green in the image. First, dihydroxyacetone phosphate (or glycerone phosphate) from glycolysis is used by the cytosolic enzyme glycerol-3-phosphate dehydrogenase [NAD(+)] to synthesize sn-glycerol 3-phosphate. Second, the mitochondrial outer membrane enzyme glycerol-3-phosphate acyltransferase esterifies an acyl-group to the sn-1 position of sn-glycerol 3-phosphate to form 1-acyl-sn-glycerol 3-phosphate (lysophosphatidic acid or LPA). Third, the enzyme 1-acyl-sn-glycerol-3-phosphate acyltransferase converts LPA into phosphatidic acid (PA or 1,2-diacyl-sn-glycerol 3-phosphate) by esterifying an acyl-group to the sn-2 position of the glycerol backbone. PA is then transferred to the inner mitochondrial membrane to continue cardiolipin synthesis. Fourth, magnesium-dependent phosphatidate cytidylyltransferase catalyzes the conversion of PA into CDP-diacylglycerol. Fifth, CDP-diacylglycerol--glycerol-3-phosphate 3-phosphatidyltransferase synthesizes phosphatidylglycerophosphate (PGP). Sixth, phosphatidylglycerophosphatase and protein-tyrosine phosphatase dephosphorylates PGP to form phosphatidylglycerol (PG). Last, cardiolipin synthase catalyzes the synthesis of cardiolipin by transferring a phosphatidyl group from a second CDP-diacylglycerol to PG. It requires a divalent metal cation cofactor. Newly synthesized cardiolipins undergo remodeling, a process carried out by the enzyme tafazzin. A mutated tafazzin gene disrupts this post-synthetic remodeling and causes Barth syndrome (BTHS), an X-linked human disease (PMID: 16973164). BTHS patients seem to lack acyl specificity and consequently, many potential cardiolipin species can exist (PMID: 16226238).

Proteins:
Phosphatidate cytidylyltransferase 2 (CDS2, O95674); Cardiolipin synthase (CRLS1, Q9UJA2); CDP-diacylglycerol--glycerol-3-phosphate 3-phosphatidyltransferase, mitochondrial (PGS1, Q32NB8); Glycerol-3-phosphate acyltransferase 1, mitochondrial (GPAM, Q9HCL2); Glycerol-3-phosphate dehydrogenase [NAD(+)], cytoplasmic (GPD1, P21695); Phosphatidylglycerophosphatase and protein-tyrosine phosphatase 1 (PTPMT1, Q8WUK0); 1-acyl-sn-glycerol-3-phosphate acyltransferase epsilon (AGPAT5, Q9NUQ2)

Metabolites:
CDP-DG(i-13:0/i-12:0); CDP-DG(i-17:0/i-16:0); CL(i-13:0/i-12:0/i-17:0/i-16:0); Coenzyme A; Cytidine monophosphate; Cytidine triphosphate; Dihydroxyacetone phosphate; Glycerol 3-phosphate; Hydrogen Ion; Isododecanoyl-CoA; Isotridecanoyl-CoA; LPA(i-13:0/0:0); NAD; NADH; PA(i-13:0/i-12:0); PG(i-13:0/i-12:0); PGP(i-13:0/i-12:0); Phosphate; Pyrophosphate; Water

Reactions and transport:
1. NADH + Dihydroxyacetone phosphate + Hydrogen Ion => NAD + Glycerol 3-phosphate; enzyme: Glycerol-3-phosphate dehydrogenase [NAD(+)], cytoplasmic (GPD1)
2. Isotridecanoyl-CoA + Glycerol 3-phosphate => Coenzyme A + LPA(i-13:0/0:0); enzyme: Glycerol-3-phosphate acyltransferase 1, mitochondrial (GPAM)
3. LPA(i-13:0/0:0) + Isododecanoyl-CoA => Coenzyme A + PA(i-13:0/i-12:0); enzyme: 1-acyl-sn-glycerol-3-phosphate acyltransferase epsilon (AGPAT5)
4. Cytidine triphosphate + PA(i-13:0/i-12:0) => CDP-DG(i-13:0/i-12:0) + Pyrophosphate; enzyme: Phosphatidate cytidylyltransferase 2 (CDS2); EC 2.7.7.41
5. CDP-DG(i-13:0/i-12:0) + Glycerol 3-phosphate => Cytidine monophosphate + PGP(i-13:0/i-12:0); enzyme: CDP-diacylglycerol--glycerol-3-phosphate 3-phosphatidyltransferase, mitochondrial (PGS1); EC 2.7.8.5
6. Water + PGP(i-13:0/i-12:0) => PG(i-13:0/i-12:0) + Phosphate; enzyme: Phosphatidylglycerophosphatase and protein-tyrosine phosphatase 1 (PTPMT1)
7. CDP-DG(i-17:0/i-16:0) + PG(i-13:0/i-12:0) => Cytidine monophosphate + CL(i-13:0/i-12:0/i-17:0/i-16:0); enzyme: Cardiolipin synthase (CRLS1)

Linked pathways:
Glycolysis via Dihydroxyacetone phosphate

References:
PMID 16678169, PMID 21173190, PMID 22409430, PMID 18238778, PMID 16460752, PMID 24549054, PMID 7772607, PMID 14702039, PMID 17974005